Pathway: Lipopolysaccharide biosynthesis - Acinetobacter baumannii AbH12O-A2
KEGG pathway abk00540
Organism: Acinetobacter baumannii AbH12O-A2 (Prokaryotes > Bacteria > other Gammaproteobacteria > Acinetobacter)
Genes are placed on KEGG's reference pathway by orthology. The organism may not use every step.
Class: Metabolism > Glycan biosynthesis and metabolism

KDO2-lipid A biosynthesis, Raetz pathway, LpxL-LpxM type (module M00060, partly present)
1. UDP-N-acetyl-alpha-D-glucosamine => UDP-3-O-(3-hydroxytetradecanoyl)-N-acetylglucosamine. (3R)-3-Hydroxytetradecanoyl-[acyl-carrier protein] + UDP-N-acetyl-alpha-D-glucosamine <=> Acyl-carrier protein + UDP-3-O-(3-hydroxytetradecanoyl)-N-acetylglucosamine (R04567, EC 2.3.1.129). Catalysed by UDP-N-acetylglucosamine acyltransferase: LX00_10820.
2. UDP-3-O-(3-hydroxytetradecanoyl)-N-acetylglucosamine => UDP-3-O-(3-hydroxytetradecanoyl)-D-glucosamine. UDP-3-O-(3-hydroxytetradecanoyl)-N-acetylglucosamine + H2O <=> UDP-3-O-(3-hydroxytetradecanoyl)-D-glucosamine + Acetate (R04587, EC 3.5.1.108). Catalysed by UDP-3-O-[3-hydroxymyristoyl] N-acetylglucosamine deacetylase: LX00_18000.
3. UDP-3-O-(3-hydroxytetradecanoyl)-D-glucosamine => UDP-2,3-bis(3-hydroxytetradecanoyl)glucosamine. UDP-3-O-(3-hydroxytetradecanoyl)-D-glucosamine + (3R)-3-Hydroxytetradecanoyl-[acyl-carrier protein] <=> UDP-2,3-bis(3-hydroxytetradecanoyl)glucosamine + Acyl-carrier protein (R04550, EC 2.3.1.191). Catalysed by UDP-3-O-[3-hydroxymyristoyl] glucosamine N-acyltransferase: LX00_10830.
4. UDP-2,3-bis(3-hydroxytetradecanoyl)glucosamine => Lipid X. UDP-2,3-bis(3-hydroxytetradecanoyl)glucosamine + H2O <=> UMP + Lipid X (R04549, EC 3.6.1.54). Catalysed by UDP-2,3-diacylglucosamine hydrolase: LX00_11420.
5. UDP-2,3-bis(3-hydroxytetradecanoyl)glucosamine + Lipid X => Lipid A disaccharide. UDP-2,3-bis(3-hydroxytetradecanoyl)glucosamine + Lipid X <=> UDP + Lipid A disaccharide (R04606, EC 2.4.1.182). Catalysed by lipid-A-disaccharide synthase: LX00_08435.
6. Lipid A disaccharide => 2,3,2'3'-Tetrakis(3-hydroxytetradecanoyl)-D-glucosaminyl-1,6-beta-D-glucosamine 1,4'-bisphosphate. ATP + Lipid A disaccharide <=> ADP + 2,3,2'3'-Tetrakis(3-hydroxytetradecanoyl)-D-glucosaminyl-1,6-beta-D-glucosamine 1,4'-bisphosphate (R04657, EC 2.7.1.130). Catalysed by tetraacyldisaccharide 4'-kinase: LX00_07960.
7. 2,3,2'3'-Tetrakis(3-hydroxytetradecanoyl)-D-glucosaminyl-1,6-beta-D-glucosamine 1,4'-bisphosphate => 3-Deoxy-D-manno-octulosonyl-lipid IV(A). 2,3,2'3'-Tetrakis(3-hydroxytetradecanoyl)-D-glucosaminyl-1,6-beta-D-glucosamine 1,4'-bisphosphate + CMP-3-deoxy-D-manno-octulosonate <=> 3-Deoxy-D-manno-octulosonyl-lipid IV(A) + CMP (R04658, EC 2.4.99.12). Catalysed by 3-deoxy-D-manno-octulosonic-acid transferase: LX00_17910.
8. 3-Deoxy-D-manno-octulosonyl-lipid IV(A) => KDO2-lipid IVA. 3-Deoxy-D-manno-octulosonyl-lipid IV(A) + CMP-3-deoxy-D-manno-octulosonate <=> KDO2-lipid IVA + CMP (R05074, EC 2.4.99.13). Catalysed by 3-deoxy-D-manno-octulosonic-acid transferase: LX00_17910.
9. KDO2-lipid IVA => Lauroyl-KDO2-lipid IV(A). Dodecanoyl-[acyl-carrier protein] + KDO2-lipid IVA <=> Lauroyl-KDO2-lipid IV(A) + Acyl-carrier protein (R05146, EC 2.3.1.241). Catalysed by Kdo2-lipid IVA lauroyltransferase/acyltransferase: LX00_14000, LX00_06160, LX00_02245.
10. Lauroyl-KDO2-lipid IV(A) => KDO2-lipid A. Reaction R05075. No gene is listed for this step.

Further reactions
  1-Dephospho-KDO2-lipid A => 1-PEtN-KDO2-lipid A. Phosphatidylethanolamine + 1-Dephospho-KDO2-lipid A <=> Diacylglycerol + 1-PEtN-KDO2-lipid A (R12202, EC 2.7.8.43). Catalysed by lipid A ethanolaminephosphotransferase: LX00_14760.
  KDO2-lipid A => KDO2-lipid A 1-(2-aminoethyl diphosphate). Phosphatidylethanolamine + KDO2-lipid A <=> Diacylglycerol + KDO2-lipid A 1-(2-aminoethyl diphosphate) (R11555, EC 2.7.8.43). Catalysed by lipid A ethanolaminephosphotransferase: LX00_14760.
  KDO2-lipid A 1-(2-aminoethyl diphosphate) => KDO2-lipid A 1,4'-bis(2-aminoethyl diphosphate). Phosphatidylethanolamine + KDO2-lipid A 1-(2-aminoethyl diphosphate) <=> Diacylglycerol + KDO2-lipid A 1,4'-bis(2-aminoethyl diphosphate) (R11557, EC 2.7.8.43). Catalysed by lipid A ethanolaminephosphotransferase: LX00_14760.
  KDO2-lipid A => (S)-2-Hydroxymyristate-modified lipid A. KDO2-lipid A + 2-Oxoglutarate + Oxygen <=> (S)-2-Hydroxymyristate-modified lipid A + Succinate + CO2 (R12210, EC 1.14.11.-). Catalysed by beta-hydroxylase: LX00_01620.
  D-Arabinose 5-phosphate => 3-Deoxy-D-manno-octulosonate 8-phosphate. 3-Deoxy-D-manno-octulosonate 8-phosphate + Orthophosphate <=> Phosphoenolpyruvate + D-Arabinose 5-phosphate + H2O (R03254, EC 2.5.1.55). Catalysed by 2-dehydro-3-deoxyphosphooctonate aldolase (KDO 8-P synthase): LX00_10160.
  3-Deoxy-D-manno-octulosonate 8-phosphate => 3-Deoxy-D-manno-octulosonate. 3-Deoxy-D-manno-octulosonate 8-phosphate + H2O <=> 3-Deoxy-D-manno-octulosonate + Orthophosphate (R03350, EC 3.1.3.45). Catalysed by 3-deoxy-D-manno-octulosonate 8-phosphate phosphatase (KDO 8-P phosphatase): LX00_06060.
  3-Deoxy-D-manno-octulosonate => CMP-3-deoxy-D-manno-octulosonate. CTP + 3-Deoxy-D-manno-octulosonate <=> Diphosphate + CMP-3-deoxy-D-manno-octulosonate (R03351, EC 2.7.7.38). Catalysed by 3-deoxy-manno-octulosonate cytidylyltransferase (CMP-KDO synthetase): LX00_07965.
  Octadecanoyl-[acyl-carrier protein] + H. pylori KDO2-lipid IVA <=> Stearoyl-KDO2-lipid IVA + Acyl-carrier protein (R12193, EC 2.3.1.-). Catalysed by Kdo2-lipid IVA lauroyltransferase/acyltransferase: LX00_14000, LX00_06160, LX00_02245.
  D-Arabinose 5-phosphate <=> D-Ribulose 5-phosphate (R01530, EC 5.3.1.13). Catalysed by arabinose-5-phosphate isomerase: LX00_06055.
  3-Deoxy-D-manno-octulosonyl-lipid IV(A) + CMP-3-deoxy-D-manno-octulosonate <=> Di[3-deoxy-D-manno-octulosonyl]-lipid IV(A) + CMP (R06285, EC 2.4.99.13). Catalysed by 3-deoxy-D-manno-octulosonic-acid transferase: LX00_17910.
